Nitrogen cycle - Candidatus Nitrotoga arctica
KEGG pathway narc01310
Organism: Candidatus Nitrotoga arctica (Prokaryotes > Bacteria > Betaproteobacteria > Nitrotoga)
Derived from the reference map by orthology, which does not show that the pathway is active here.
Class: Pathway map

This map is essentially the same as map00910 Nitrogen metabolism, but an emphasis here is how chemical compounds are transformed as a biogeochemical cycle and how different microorganisms are involved in specific transformation processes represented by KEGG module M numbers. They include: nitrogen fixation of converting atmospheric nitrogen to ammonia by diazotrophs, such as Rhizobium and Klebsiella, nitrification or oxidation of ammonia to nitrite and nitrate by denitrifying bacteria, such as Nitrosospira, denitrification or reduction of nitrate ultimately to molecular nitrogen by denitrifying bacteria, such as Pseudomonas, dissimilatory nitrate reduction from nitrate to ammonia by many bacteria including Enterobacteria, and annamox or anaerobic ammonium oxidation for conversion of nitrite and ammonium ion directly to molecular nitrogen by certain Planctomycetota. In the nitrogen cycle, eukaryotes are involved only in the energy-consuming assimilatory nitrate reduction. More details of organism groups responsible for each transformation step can be viewed from Taxonomy mapping.

Assimilatory nitrate reduction, nitrate => ammonia (module M00531, partly present):
1. Nitrate => Nitrite. Nitrite + Acceptor + H2O <=> Nitrate + Reduced acceptor (R00798, EC 1.7.99.-). Catalysed by nitrate reductase / nitrite oxidoreductase, alpha subunit: nxrA (NTG6680_0186), nxrA (NTG6680_0538), nxrA (NTG6680_0664); nitrate reductase / nitrite oxidoreductase, beta subunit: nxrB1 (NTG6680_0187), nxrB2 (NTG6680_0539), nxrB3 (NTG6680_0665).
2. Nitrite => Ammonia. Ammonia + 3 NAD+ + 2 H2O <=> Nitrite + 3 NADH + 3 H+ (R00787, EC 1.7.1.4). Catalysed by nitrite reductase [NAD(P)H] small subunit: nasE (NTG6680_1370); nitrite reductase [NAD(P)H] large subunit: nasD (NTG6680_1369). Alternatively: Ammonia + 3 NADP+ + 2 H2O <=> Nitrite + 3 NADPH + 3 H+ (R00789, EC 1.7.1.4). Catalysed by nitrite reductase [NAD(P)H] small subunit: nasE; nitrite reductase [NAD(P)H] large subunit: nasD.

Further reactions:
  Nitrite => Nitric oxide. Nitric oxide + H2O + Ferricytochrome c <=> Nitrite + Ferrocytochrome c + H+ (R00783, EC 1.7.2.1). Catalysed by nitrite reductase (NO-forming): NTG6680_0088.
  Nitrite => Nitric oxide. Nitric oxide + H2O + Oxidized azurin <=> Nitrite + Reduced azurin + H+ (R00785, EC 1.7.2.1). Catalysed by nitrite reductase (NO-forming): NTG6680_0088.
  Nitrate => Nitrite. Nitrate + Hydroquinone <=> Nitrite + Quinone + H2O (R09497, EC 1.7.5.1). Catalysed by nitrate reductase / nitrite oxidoreductase, alpha subunit: nxrA; nitrate reductase / nitrite oxidoreductase, beta subunit: nxrB1, nxrB2, nxrB3.
